Pantothenate and CoA biosynthesis in Ruminococcus sp. CAG:403 (metagenomic species pangenome msp_0405)
Subsystem of Gut microbiome atlas model msp_0405, a genome-scale metabolic model of Ruminococcus sp. CAG:403 (metagenomic species pangenome msp_0405). It holds 12 reactions.
The model file names no subsystems; reactions are grouped by the subsystem or pathway that their identifiers have in BiGG, VMH, KEGG or MetaCyc, so a group may be only a fragment of its pathway.

1. 2-Acetolactate pyruvate-lyase (carboxylating) (rxn00003), EC 2.2.1.6, 4.1.3.18
   2 Pyruvate + H+ => CO2 + ALCTT  (cytosol)

2. 2,3-Dihydroxy-3-methylbutanoate:NADP+ oxidoreductase (isomerizing) (rxn02186), EC 1.1.1.86
   NADPH + H+ + ALCTT => NADP + 2,3-Dihydroxy-isovalerate  (cytosol)

3. 2,3-Dihydroxy-3-methylbutanoate hydro-lyase (rxn00898), EC 4.2.1.9
   2,3-Dihydroxy-isovalerate => H2O + 3-Methyl-2-oxobutanoate  (cytosol)

4. 5,10-Methylenetetrahydrofolate:3-methyl-2-oxobutanoate (rxn00912), EC 2.1.2.11
   H2O + 3-Methyl-2-oxobutanoate + 5-10-Methylenetetrahydrofolate <=> Tetrahydrofolate + 2-Dehydropantoate  (cytosol)

5. ATP:pantothenate 4'-phosphotransferase (rxn02128), EC 2.7.1.33, 2.7.1.34
   ATP + Pantetheine => ADP + Phosphopantetheine  (cytosol)

6. ATP:pantetheine-4'-phosphate adenylyltransferase (rxn02175), EC 2.7.7.3
   ATP + Phosphopantetheine <=> PPi + Dephospho-CoA  (cytosol)

7. ATP:dephospho-CoA 3'-phosphotransferase (rxn00100), EC 2.7.1.24
   ATP + Dephospho-CoA => ADP + CoA  (cytosol)

8. ATP:pantothenate 4'-phosphotransferase (rxn03047), EC 2.7.1.33
   ATP + N-Pantothenoylcysteine <=> ADP + (R)-4'-Phosphopantothenoyl-L-cysteine  (cytosol)

9. N-[(R)-4'-Phosphopantothenoyl]-L-cysteine carboxy-lyase (rxn02341), EC 4.1.1.36
   H+ + (R)-4'-Phosphopantothenoyl-L-cysteine => CO2 + Phosphopantetheine  (cytosol)

10. CoA:apo-[acyl-carrier-protein] pantetheinephosphotransferase (rxn06023), EC 2.7.8.7
   CoA + apo-ACP => Adenosine 3-5-bisphosphate + ACP  (cytosol)

11. ATP:pantothenate 4'-phosphotransferase (rxn12510), EC 2.7.1.33
   ATP + PAN => ADP + 4-phosphopantothenate  (cytosol)

12. phosphopantothenate-cysteine ligase (rxn09177), EC 6.3.2.5
   CTP + L-Cysteine + 4-phosphopantothenate => PPi + CMP + (R)-4'-Phosphopantothenoyl-L-cysteine  (cytosol)